AGORA2 Lactobacillus brevis ATCC 367: Respiration
Organism: Lactobacillus brevis ATCC 367
7 reactions and 14 genes.
Reactions are grouped by the subsystem they have in other AGORA2 strains.

1. ATP synthase (four protons for one ATP), EC 3.6.3.14
   ADP [cytoplasm] + 4 H+ [extracellular] + phosphate [cytoplasm] => ATP [cytoplasm] + H2O [cytoplasm] + 3 H+ [cytoplasm]
   Genes: 387344.13.peg.1211 and 387344.13.peg.1212 and 387344.13.peg.1213 and 387344.13.peg.1214 and 387344.13.peg.1215 and 387344.13.peg.1216 and 387344.13.peg.1217 and 387344.13.peg.1218

2. cytochrome oxidase bd (ubiquinol-8: 2 protons), EC 1.10.3.14
   2 H+ [cytoplasm] + 0.5 O2 [cytoplasm] + Ubiquinol-8 [cytoplasm] => H2O [cytoplasm] + 2 H+ [extracellular] + Ubiquinone-8 [cytoplasm]
   Genes: 387344.13.peg.1541 and 387344.13.peg.1542 and 387344.13.peg.1543 and 387344.13.peg.1544 and 387344.13.peg.1545

3. hydrogenase (ubiquinone-8: 2 protons), EC 1.12.99.6
   Hydrogen [cytoplasm] + 2 H+ [cytoplasm] + Ubiquinone-8 [cytoplasm] => 2 H+ [extracellular] + Ubiquinol-8 [cytoplasm]
   Genes: 387344.13.peg.1545

4. NADH dehydrogenase (ubiquinone-8 ), EC 1.6.5.3
   H+ + NADH + Ubiquinone-8 => NAD+ + Ubiquinol-8  (cytoplasm)
   Genes: 387344.13.peg.317

5. NADH dehydrogenase (demethylmenaquinone-8 & 0 protons), EC 1.6.5.3
   2-Demethylmenaquinone 8 + H+ + NADH => 2-Demethylmenaquinol 8 + NAD+  (cytoplasm)
   Genes: 387344.13.peg.317

6. cytochrome oxidase bd (menaquinol-8: 2 protons), EC 1.10.3.12
   2 H+ [cytoplasm] + Menaquinol 8 [cytoplasm] + 0.5 O2 [cytoplasm] => H2O [cytoplasm] + 2 H+ [extracellular] + Menaquinone 8 [cytoplasm]
   Genes: 387344.13.peg.1544 and 387344.13.peg.1545

7. NADH dehydrogenase (menaquinone-8 & 0 protons), EC 1.6.5.3
   H+ + Menaquinone 8 + NADH => Menaquinol 8 + NAD+  (cytoplasm)
   Genes: 387344.13.peg.317